One subsystem of ModelinRefCondition_glu5sa_c (bgoli/cbmpy-dev), a genome-scale metabolic model of an organism or community that the file does not name: 4 reactions.
The model file names no subsystems; reactions are grouped by the subsystem or pathway that their identifiers have in BiGG, VMH, KEGG or MetaCyc, so a group may be only a fragment of its pathway.

1. cob(II)yrinic acid a,c-diamide reductase
   NADH + 2 Cob(II)yrinate a,c diamide → H+ + NAD+ + 2 Cob(I)yrinate a,c diamide  (cytosol)

2. phosphopantothenate-cysteine ligase, EC 6.3.2.5
   CTP + L-Cysteine + D-4'-Phosphopantothenate → H+ + Phosphate + CDP + N-((R)-4-Phosphopantothenoyl)-L-cysteine  (cytosol)

3. adenosylcobinamide-phosphate synthase, EC 6.3.1.10
   ATP + Adenosyl cobyrinate hexaamide, Adenosylcobyric acid + D-1-Aminopropan-2-ol O-phosphate → ADP + H+ + Adenosyl cobinamide phosphate + Phosphate  (cytosol)

4. adenosylcobinamide-phosphate synthase, EC 6.3.1.10
   ATP + Adenosyl cobyrinate hexaamide, Adenosylcobyric acid + 1-Aminopropan-2-ol → ADP + H+ + Phosphate + Adenosyl cobinamide  (cytosol)

Subsystem: Vitamins and Cofactor Biosynthesis